superpathway of chorismate metabolism in Acinetobacter baylyi ADP1
Subsystem of Published model iAbaylyiV4, a genome-scale metabolic model of Acinetobacter baylyi ADP1. It holds 37 reactions and 38 genes.
The model file names no subsystems; reactions are grouped by the subsystem or pathway that their identifiers have in BiGG, VMH, KEGG or MetaCyc, so a group may be only a fragment of its pathway.

reaction | equation | compartment | EC | gene rule | PMID
ADOMET-DMK-METHYLTRANSFER-RXN: s-adenosylmethione:2-demethylmenaquinol methyltransferase | demethylmenaquinone + s-adenosyl-l-methionine → s-adenosyl-homocysteine + menaquinone | cytosol | - | ACIAD_RS09715 [ACIAD2118] or ubiE [ACIAD0384] or rraA [ACIAD1391] | -
GPPSYN-RXN: dimethylallyltransferase | delta3-isopentenyl-pp + dimethylallyl-pyrophosphate ⇌ geranyl-pp + pyrophosphate | cytosol | - | ACIAD_RS13405 [ACIAD2968] or sdsA [ACIAD2940] or uppS [ACIAD1374] | -
FPPSYN-RXN: geranyltranstransferase | delta3-isopentenyl-pp + geranyl-pp ⇌ trans, trans-farnesyl diphosphate + pyrophosphate | cytosol | - | ACIAD_RS13405 [ACIAD2968] or sdsA [ACIAD2940] or uppS [ACIAD1374] | -
DAHPSYN-RXN: 2-dehydro-3-deoxyphosphoheptonate aldolase | erythrose-4-phosphate + phosphoenolpyruvate + h2o → 3-deoxy-d-arabino-heptulosonate-7-phosphate + phosphate | cytosol | - | ACIAD_RS10655 [ACIAD2330] or ACIAD_RS08645 [ACIAD1878] | -
3-DEHYDROQUINATE-SYNTHASE-RXN: 3-dehydroquinate synthase | 3-deoxy-d-arabino-heptulosonate-7-phosphate → 3-dehydroquinate + phosphate | cytosol | - | aroB [ACIAD3353] | -
3-DEHYDROQUINATE-DEHYDRATASE-RXN: 3-dehydroquinate dehydratase | 3-dehydroquinate ⇌ 3-dehydro-shikimate + h2o | cytosol | - | aroQ [ACIAD1738] | -
SHIKIMATE-5-DEHYDROGENASE-RXN: shikimate 5-dehydrogenase | 3-dehydro-shikimate + nadph ⇌ nadp + shikimate | cytosol | - | aroE [ACIAD0418] | -
SHIKIMATE-KINASE-RXN: shikimate-kinase | atp + shikimate → adp + shikimate-3-phosphate | cytosol | - | aroK [ACIAD3354] | -
2.5.1.19-RXN: 3-phosphoshikimate 1-carboxyvinyltransferase | phosphoenolpyruvate + shikimate-3-phosphate → 5-enolpyruvyl-shikimate-3-phosphate + phosphate | cytosol | - | ACIAD_RS10180 [ACIAD2222] | -
CHORISMATE-SYNTHASE-RXN: chorismate synthase | 5-enolpyruvyl-shikimate-3-phosphate → chorismate + phosphate | cytosol | - | aroC [ACIAD2028] | -
CHORISMATEMUT-RXN: chorismate mutase | chorismate ⇌ prephenate | cytosol | - | pheA [ACIAD2223] | -
PREPHENATEDEHYDROG-RXN: prephenate dehydrogenase | nad + prephenate → co2 + nadh + p-hydroxyphenylpyruvate | cytosol | - | ACIAD_RS10180 [ACIAD2222] | -
PREPHENATEDEHYDRAT-RXN: prephenate dehydratase | prephenate → co2 + phenylpyruvate + h2o | cytosol | - | pheA [ACIAD2223] | -
CHORPYRLY-RXN: chorismate pyruvate lyase | chorismate → p-hydroxybenzoate + pyruvate | cytosol | - | ACIAD_RS11225 [ACIAD2456] | -
4OHBENZOATE-OCTAPRENYLTRANSFER-RXN: hydroxybenzoate octaprenyltransferase | p-hydroxybenzoate + octaprenyl diphosphate ⇌ 3-octaprenyl-4-hydroxybenzoate + pyrophosphate | cytosol | - | ubiA [ACIAD2455] | -
3-OCTAPRENYL-4-OHBENZOATE-DECARBOX-RXN: octaprenyl-hydroxybenzoate decarboxylase | 3-octaprenyl-4-hydroxybenzoate → 2-octaprenylphenol + co2 | cytosol | - | - | -
2-OCTAPRENYLPHENOL-HYDROX-RXN: 2-octaprenylphenol hydroxylase | 2 2-octaprenylphenol + o2 → 2 2-octaprenyl-6-hydroxyphenol | cytosol | - | ACIAD_RS01785 [ACIAD0382] | -
2-OCTAPRENYL-6-OHPHENOL-METHY-RXN: 2-octaprenyl-6-hydroxyphenol methylase | 2-octaprenyl-6-hydroxyphenol + s-adenosyl-l-methionine → 2-octaprenyl-6-methoxyphenol + s-adenosyl-homocysteine | cytosol | - | ubiG [ACIAD0044] | -
2-OCTAPRENYL-6-METHOXYPHENOL-HYDROX-RXN: 2-octaprenyl-6-methoxyphenol hydroxylase | 2-octaprenyl-6-methoxyphenol + o2 → 2-octaprenyl-6-methoxy-1,4-benzoquinone + h2o | cytosol | - | ubiH [ACIAD1127] | -
2-OCTAPRENYL-METHOXY-BENZOQ-METH-RXN: 2-octaprenyl-6-methoxy-benzoquinol methylase | 2-octaprenyl-6-methoxy-1,4-benzoquinone + s-adenosyl-l-methionine → s-adenosyl-homocysteine + 2-octaprenyl-3-methyl-6-methoxy-1,4-benzoquinone | cytosol | - | ubiE [ACIAD0384] | -
OCTAPRENYL-METHYL-METHOXY-BENZOQ-OH-RXN: 2-octaprenyl-3-methyl-6-methoxy-1,4-benzoquinol hydroxylase | 2-octaprenyl-3-methyl-6-methoxy-1,4-benzoquinone + o2 → 2-octaprenyl-3-methyl-5-hydroxy-6-methoxy-1,4-benzoquinone | cytosol | - | ACIAD_RS05175 [ACIAD1128] | -
ISOCHORMAT-RXN: isochorismatase | isochorismate + h2o ⇌ 2,3-dihydro-2,3-dihydroxybenzoate + pyruvate | cytosol | - | rutB [ACIAD0028] or ACIAD_RS15710 [ACIAD3473] or ACIAD_RS12570 [ACIAD2775] | -
DHBDEHYD-RXN: 2,3-dihydro-2,3-dihydroxybenzoate dehydrogenase | 2,3-dihydro-2,3-dihydroxybenzoate + nad → 2,3-dihydroxybenzoate + nadh | cytosol | - | dhbA [ACIAD2774] | -
ANTHRANSYN-RXN: anthranilate synthase | chorismate + l-glutamine ⇌ 2-aminobenzoate + l-glutamate + pyruvate | cytosol | - | trpE [ACIAD0297] and ACIAD_RS11245 [ACIAD2461] | -
PRTRANS-RXN: anthranilate phosphoribosyltransferase | 2-aminobenzoate + prpp ⇌ n-(5'-phosphoribosyl)-anthranilate + pyrophosphate | cytosol | - | trpD [ACIAD2462] | -
PRAISOM-RXN: phosphoribosylanthranilate isomerase | n-(5'-phosphoribosyl)-anthranilate → 1-(o-carboxyphenylamino)-1'-deoxyribulose-5'-phosphate | cytosol | - | ACIAD_RS02900 [ACIAD0635] | -
IGPSYN-RXN: indole-3-glycerol-phosphate synthase | 1-(o-carboxyphenylamino)-1'-deoxyribulose-5'-phosphate → co2 + indole-3-glycerol-phosphate + h2o | cytosol | - | trpC [ACIAD2463] | -
DIHYDROFOLATESYNTH-RXN: dihydrofolate synthase | 7,8-dihydropteroate + atp + l-glutamate → adp + 7,8-dihydrofolate + phosphate | cytosol | - | folC [ACIAD0644] | -
PABASYN-RXN: 4-amino-4-deoxychorismate synthase | chorismate + l-glutamine ⇌ 4-amino-4-deoxychorismate + l-glutamate | cytosol | - | ACIAD_RS03075 [ACIAD0665] and ACIAD_RS11245 [ACIAD2461] | -
ADCLY-RXN: 4-amino-4-deoxychorismate lyase | 4-amino-4-deoxychorismate ⇌ pyruvate + p-aminobenzoate | cytosol | - | pabC [ACIAD2590] | -
H2PTEROATESYNTH-RXN: dihydropteroate synthase | 2-amino-4-hydroxy-6-hydroxymethyl-7,8-dihydropteridine diphosphate + p-aminobenzoate → 7,8-dihydropteroate + pyrophosphate | cytosol | - | folP [ACIAD2852] | -
ISOCHORSYN-RXN: isochorismate mutase | chorismate → isochorismate | cytosol | - | ACIAD_RS12575 [ACIAD2776] | -
GTP-CYCLOHYDRO-I-RXN: gtp cyclohydrolase i | gtp + 2 h2o ⇌ dihydroneopterin triphosphate + formate | cytosol | - | folE [ACIAD2470] | -
H2NEOPTERINP3PYROPHOSPHOHYDRO-RXN: dihydroneopterin triphosphate pyrophosphatase | dihydroneopterin triphosphate + h2o → dihydroneopterin phosphate + pyrophosphate | cytosol | - | - | -
DIHYDRONEOPTERIN-MONO-P-DEPHOS-RXN: dihydroneopterin monophosphate dephosphorylase | dihydroneopterin phosphate + h2o → dihydro-neo-pterin + phosphate | cytosol | - | - | -
H2NEOPTERINALDOL-RXN: dihydroneopterin aldolase | dihydro-neo-pterin → 2-amino-4-hydroxy-6-hydroxymethyl-7,8-dihydropteridine + glycolaldehyde | cytosol | - | folB [ACIAD2408] | -
H2PTERIDINEPYROPHOSPHOKIN-RXN: 2-amino-4-hydroxy-6-hydroxymethyldihydropteridine pyrophosphokinase | 2-amino-4-hydroxy-6-hydroxymethyl-7,8-dihydropteridine + atp ⇌ amp + 2-amino-4-hydroxy-6-hydroxymethyl-7,8-dihydropteridine diphosphate | cytosol | - | folK [ACIAD3062] | -